# Exopolysaccharide biosynthesis - Selenomonas sp. TAMA-11512
KEGG pathway selm00543
Organism: Selenomonas sp. TAMA-11512 (Prokaryotes > Bacteria > other Bacillota > Selenomonas)
Genes are placed on KEGG's reference pathway by orthology. The organism may not use every step.
Only part of this genome's gene assignments is listed here.
Class: Metabolism > Glycan biosynthesis and metabolism

Extracellular polysaccharides or exopolysaccharides (EPS) are diverse macromolecules synthesized by microorganisms and secreted into the surrounding environment. Major parts of biofilms for bacterial communities are formed by exopolysaccharides, such as colonic acid, alginate, Psl polysaccharide, poly-N-acetyl-glucosamine and vibrio polysaccharide. Other examples of EPSs include amylovoran and stewartan in plant-pathogenic bacteria, as well as industrially used xanthan.

## Genes
TAMA11512_15900: serine acetyltransferase [K00640; EC 2.3.1.30]
TAMA11512_19560: MraY family glycosyltransferase [K02851; EC 2.7.8.33, 2.7.8.35]
